Amino Acid Metabolism in an organism or community that the file does not name
Subsystem of SRR9274705.asm1 (Gibbons-Lab/2021_microbiome_course_data), a genome-scale metabolic model of an organism or community that the file does not name. It holds 53 reactions and 23 genes.
The model file names no subsystems; reactions are grouped by the subsystem or pathway that their identifiers have in BiGG, VMH, KEGG or MetaCyc, so a group may be only a fragment of its pathway.

- (S)-2-Acetolactate => 2-Oxo-3-hydroxyisovalerate in the cytosol. 2-Acetolactate methylmutase, encoded by k141_133_69.
- (R)-2,3-Dihydroxy-3-methylbutanoate + NADP+ <=> 2-Oxo-3-hydroxyisovalerate + H+ + NADPH in the cytosol. (R)-2,3-Dihydroxy-3-methylbutanoate:NADP+ oxidoreductase, encoded by k141_133_69.
- 2 methylbutyraldehyde + H2O + NAD+ <=> 2 methyl butanoic acid + 2 H+ + NADH in the cytosol. 2 methylbutanal dehydrogenase acid forming, no gene assigned.
- (S)-2-Acetolactate + Thiamine diphosphate <=> Hydroxy ethyl Thiamin diphosphate + Pyruvate in the cytosol. Acetolactate synthase (EC 2.2.1.6), encoded by k141_133_66.
- O-Acetyl-L-serine + Reduced thioredoxin + Thiosulfate => Acetate + L-Cysteine + Sulfite + Oxidized thioredoxin + H+ in the cytosol. O3-Acetyl-L-serine acetate-lyase (adding hydrogen sulfide), encoded by k141_160_61.
- 2-Oxoglutarate + L-Cysteine => L-Glutamate + Mercaptopyruvate in the cytosol. Aspartate transaminase, encoded by k141_136_14.
- Ala L glu L + H2O <=> L-Alanine + L-Glutamate in the cytosol. Aminopeptidase, encoded by k141_107_248.
- L-Alanine + H2O + NAD+ => H+ + NADH + Ammonium + Pyruvate in the cytosol. L-alanine dehydrogenase (EC 1.4.1.1), encoded by k141_140_62.
- Ala-Gln + H2O <=> L-Alanine + L-Glutamine in the cytosol. Aminopeptidase, encoded by k141_107_248.
- Ala L asp L + H2O <=> L-Alanine + L-Aspartate in the cytosol. Aminopeptidase, encoded by k141_107_248.
- H2O + H+ + Met L ala L C8H16N2O3S <=> L-Alanine + L-Methionine in the cytosol. Aminopeptidase, encoded by k141_107_248.
- Ala-L-Thr-L + H2O <=> L-Alanine + L-Threonine in the cytosol. Aminopeptidase, encoded by k141_107_248.
- L-alanylglycine + H2O <=> L-Alanine + Glycine in the cytosol. Aminopeptidase, encoded by k141_107_248.
- Ala-Leu + H2O <=> L-Alanine + L-Leucine in the cytosol. Aminopeptidase, encoded by k141_107_248.
- Ala-His + H2O <=> L-Alanine + L-Histidine in the cytosol. Aminopeptidase, encoded by k141_107_248.
- Gly-Leu + H2O <=> Glycine + L-Leucine + H+ in the cytosol. Gly-Leu aminopeptidase, encoded by k141_107_248.
- Gly asn L + H2O <=> L-Asparagine + Glycine in the cytosol. Aminopeptidase, encoded by k141_107_248.
- Gly asp L + H2O <=> L-Aspartate + Glycine in the cytosol. Aminopeptidase, encoded by k141_107_248.
- L-Aspartate + ATP + L-Citrulline => AMP + N(omega)-(L-Arginino)succinate + Diphosphate + H+ in the cytosol. Argininosuccinate synthase, reversible, encoded by k141_153_34.
- L-Arogenate + Oxaloacetate <=> L-Aspartate + Prephenate + H+ in the cytosol. L-Aspartate 2-oxoglutarate aminotransferase, encoded by k141_122_37.
- Gly-Gln + H2O <=> L-Glutamine + Glycine in the cytosol. Aminopeptidase, encoded by k141_107_248.
- 2 ATP + L-Glutamine + H2O + Bicarbonate => 2 ADP + Carbamoyl phosphate + L-Glutamate + 2 H+ + Phosphate in the cytosol. Carbamoyl-phosphate synthase (glutamine-hydrolysing), encoded by k141_159_8 and k141_159_9.
- Gly glu L + H2O <=> L-Glutamate + Glycine in the cytosol. Aminopeptidase, encoded by k141_107_248.
- Gly-Met + H2O <=> Glycine + L-Methionine in the cytosol. Aminopeptidase, encoded by k141_107_248.
- Gly-Cys + H2O <=> L-Cysteine + Glycine + H+ in the cytosol. Gly-Cys aminopeptidase, encoded by k141_107_248.
- Gly-Phe + H2O <=> Glycine + L-Phenylalanine + H+ in the cytosol. Gly-Phe aminopeptidase, encoded by k141_107_248.
- Gly-Tyr + H2O <=> Glycine + L-Tyrosine + H+ in the cytosol. Gly-Try aminopeptidase, encoded by k141_107_248.
- Gly pro L C7H12N2O3 + H2O => Glycine + H+ + L-Proline in the cytosol. Aminopeptidase, encoded by k141_107_248.
- H2O + Lysine-glutamine-glycine tripeptide => L-Glutamate + Glycine + L-Lysine in the cytosol. Aminopeptidase, encoded by k141_107_248.
- Glycine-glycine-glutamine tripeptide + H2O => L-Glutamine + 2 Glycine in the cytosol. Aminopeptidase, encoded by k141_107_248.
- H2O + Serine-glutamine-glycine tripeptide => L-Glutamate + Glycine + L-Serine in the cytosol. Aminopeptidase, encoded by k141_107_248.
- 4-Phospho-L-aspartate + NADPH + H+ <=> L-Aspartate 4-semialdehyde + NADP+ + Phosphate in the cytosol. Aspartate-semialdehyde dehydrogenase, encoded by k141_80_26.
- L-Aspartate 4-semialdehyde + H+ + NADPH + Putrescine => Carboxyspermidine + H2O + NADP+ in the cytosol. Carboxyspermidine dehydrogenase (EC 1.5.1.43), encoded by k141_107_51.
- Carboxyspermidine + H+ => CO2 + Spermidine in the cytosol. Carboxynorspermidine decarboxylase (EC 4.1.1.96), encoded by k141_13_14.
- O-Acetyl-L-serine + L-Homocysteine => Acetate + L-Cystathionine + H+ in the cytosol. Cystathionine gamma-lyase, encoded by k141_128_123.
- D-Erythrose 4-phosphate + H2O + Phosphoenolpyruvate => 2-Dehydro-3-deoxy-D-arabino-heptonate 7-phosphate + Phosphate in the cytosol. 3-deoxy-D-arabino-heptulosonate 7-phosphate synthetase, encoded by k141_83_19.
- Acetyl-CoA + 2-Oxoglutarate + H2O + 2 H+ => CoA + 2 Hydroxybutane 1 2 4 tricarboxylate C7H7O7 in the cytosol. Homocitrate synthase, encoded by k141_43_15.
- 3-Carboxy-2-hydroxy-4-methylpentanoate + NAD+ => (2S)-2-isopropyl-3-oxosuccinate + H+ + NADH in the cytosol. 3-isopropylmalate dehydrogenase, encoded by k141_43_10.
- (2S)-2-isopropyl-3-oxosuccinate + H+ => 4-Methyl-2-oxopentanoate + CO2 in the cytosol. (2S)-2-isopropyl-3-oxosuccinate decarboxylation (spontaneous), no gene assigned.
- LL-2,6-Diaminoheptanedioate + 2-Oxoglutarate => L-Glutamate + H2O + H+ + 2,3,4,5-Tetrahydrodipicolinate in the cytosol. LL-diaminopimelate aminotransferase (EC 2.6.1.83), encoded by k141_16_74.
- L-Histidinol + NAD+ => H+ + L-Histidinal + NADH in the cytosol. L-Histidinol NAD oxidoreductase, encoded by k141_107_78.
- H2O + L-Histidinal + NAD+ => 2 H+ + L-Histidine + NADH in the cytosol. L-Histidinal NAD oxidoreductase, encoded by k141_107_78.
- S-Adenosyl-L-homocysteine + H+ + 5 Methyltetrahydropteroyltri L glutamate C25H36N8O12 <=> S-Adenosyl-L-methionine + Tetrahydropteroyltri L glutamate C24H34N8O12 in the cytosol. 5-methyltetrahydropteroyltriglutamate methyltransferase, no gene assigned.
- H2O + 1-(5-Phosphoribosyl)-ATP => Diphosphate + 1-(5-Phosphoribosyl)-AMP + H+ in the cytosol. Phosphoribosyl-ATP pyrophosphatase, encoded by k141_64_31.
- 2-Methylbutanoyl-CoA + Phosphate => 2 methylbutanoyl p + CoA in the cytosol. 2 oxobutanoyl coa phosphotransacetylation, encoded by k141_80_8.
- 2 methylbutanoyl p + ADP => 2 methyl butanoic acid + ATP in the cytosol. 2 methylbutanoyl p acyl kinase, encoded by k141_80_7.
- Isovaleryl-CoA + Phosphate => CoA + Isovaleryl phosphate in the cytosol. Isovaleryl coa phosphotransacetylation, encoded by k141_80_8.
- ADP + Isovaleryl phosphate => 3 methylbutanoic acid + ATP in the cytosol. Isovaleryl p acyl kinase, encoded by k141_80_7.
- Isobutyryl-CoA + Phosphate => CoA + Isobutyryl phosphate in the cytosol. Isobutyryl phosphotransacetylase, encoded by k141_80_8.
- ADP + Isobutyryl phosphate => 2 methylpropanoic acid + ATP in the cytosol. Isobutyryl p acyl kinase, encoded by k141_80_7.
- 2 methylpropanoic acid [cytosol] + H+ [cytosol] <=> 2 methylpropanoic acid [extracellular space] + H+ [extracellular space]. 2 methylpropanoic acid transport H symport, no gene assigned.
- ATP + Shikimate => ADP + Shikimate 5-phosphate + H+ in the cytosol. Shikimate kinase, encoded by k141_168_78.
- L-Homoserine + O-Phospho-L-serine => O-Phospho-L-homoserine + L-Serine in the cytosol. Phosphoserine:homoserine phosphotransferase, no gene assigned.